Path2Models BMID000000141947: Biosynthesis of ansamycins
Organism: Nocardiopsis dassonvillei (strain ATCC 23218 / DSM 43111 / IMRU 509 / JCM 7437 / NCTC 10488)
1 reaction and 5 genes.
The model assigns no subsystems; reactions are grouped by the KEGG pathway of their KEGG reaction, so a group may be only a fragment of its pathway. Arrows are two-way because the pipeline did not curate directions.

reaction | equation | compartment | EC | gene rule | PMID
MNXR60191_i: sedoheptulose-7-phosphate:D-glyceraldehyde-3-phosphate glycolaldehydetransferase | sedoheptulose 7-phosphate(2-) + 1-deoxy-1-imino-D-erythrose 4-phosphate <-> 3-amino-3-deoxy-D-fructose 6-phosphate + D-ribose 5-phosphate | intracellular | 2.2.1.-, 2.2.1.1 | Ndas_2506 or Ndas_2507 or Ndas_2974 or Ndas_4002 or Ndas_4003 | -